Valine, leucine and isoleucine biosynthesis - Propionibacterium freudenreichii subsp. freudenreichii DSM 20271
KEGG pathway pfre00290
Organism: Propionibacterium freudenreichii subsp. freudenreichii DSM 20271 (Prokaryotes > Bacteria > Actinomycetota > Propionibacterium)
The steps and any description are KEGG's general ones. This genome's genes are matched to them by orthology.
Class: Metabolism > Amino acid metabolism

Valine/isoleucine biosynthesis, pyruvate => valine / 2-oxobutanoate => isoleucine (module M00019, complete in this genome):
Step 1: Pyruvate => (S)-2-Acetolactate. (S)-2-Acetolactate + CO2 <=> 2 Pyruvate (R00226, EC 2.2.1.6). Catalysed by acetolactate synthase I/II/III large subunit: RM25_1279; acetolactate synthase I/III small subunit: RM25_1278.
Step 2: (S)-2-Acetolactate <=> 3-Hydroxy-3-methyl-2-oxobutanoic acid (R05071, EC 1.1.1.86). Catalysed by ketol-acid reductoisomerase: RM25_1277.
Step 3: 3-Hydroxy-3-methyl-2-oxobutanoic acid <=> (R)-2,3-Dihydroxy-3-methylbutanoate. (R)-2,3-Dihydroxy-3-methylbutanoate + NADP+ <=> 3-Hydroxy-3-methyl-2-oxobutanoic acid + NADPH + H+ (R04440, EC 1.1.1.86). Catalysed by ketol-acid reductoisomerase: RM25_1277.
Alternative to steps 2-3: (S)-2-Acetolactate => (R)-2,3-Dihydroxy-3-methylbutanoate. (R)-2,3-Dihydroxy-3-methylbutanoate + NADP+ <=> (S)-2-Acetolactate + NADPH + H+ (R04439, EC 1.1.1.86). Catalysed by ketol-acid reductoisomerase: RM25_1277.
Step 4: (R)-2,3-Dihydroxy-3-methylbutanoate => 3-Methyl-2-oxobutanoic acid. (R)-2,3-Dihydroxy-3-methylbutanoate <=> 3-Methyl-2-oxobutanoic acid + H2O (R04441, EC 4.2.1.9). Catalysed by dihydroxy-acid dehydratase: RM25_1807.
Step 5: 3-Methyl-2-oxobutanoic acid => L-Valine. L-Valine + 2-Oxoglutarate <=> 3-Methyl-2-oxobutanoic acid + L-Glutamate (R01214, EC 2.6.1.42). Catalysed by branched-chain amino acid aminotransferase: RM25_0860.
Step 6: New starting compound: 2-Oxobutanoate => (S)-2-Aceto-2-hydroxybutanoate. Pyruvate + 2-Oxobutanoate <=> (S)-2-Aceto-2-hydroxybutanoate + CO2 (R08648, EC 2.2.1.6). Catalysed by acetolactate synthase I/II/III large subunit: RM25_1279; acetolactate synthase I/III small subunit: RM25_1278.
Step 7: (S)-2-Aceto-2-hydroxybutanoate <=> (R)-3-Hydroxy-3-methyl-2-oxopentanoate (R05069, EC 1.1.1.86). Catalysed by ketol-acid reductoisomerase: RM25_1277.
Step 8: (R)-3-Hydroxy-3-methyl-2-oxopentanoate <=> (R)-2,3-Dihydroxy-3-methylpentanoate. (R)-2,3-Dihydroxy-3-methylpentanoate + NADP+ <=> (R)-3-Hydroxy-3-methyl-2-oxopentanoate + NADPH + H+ (R05068, EC 1.1.1.86). Catalysed by ketol-acid reductoisomerase: RM25_1277.
Step 9: (R)-2,3-Dihydroxy-3-methylpentanoate => (S)-3-Methyl-2-oxopentanoic acid. (R)-2,3-Dihydroxy-3-methylpentanoate <=> (S)-3-Methyl-2-oxopentanoic acid + H2O (R05070, EC 4.2.1.9). Catalysed by dihydroxy-acid dehydratase: RM25_1807.
Step 10: (S)-3-Methyl-2-oxopentanoic acid => L-Isoleucine. L-Isoleucine + 2-Oxoglutarate <=> (S)-3-Methyl-2-oxopentanoic acid + L-Glutamate (R02199, EC 2.6.1.42). Catalysed by branched-chain amino acid aminotransferase: RM25_0860.

Leucine biosynthesis, 2-oxoisovalerate => 2-oxoisocaproate (module M00432, complete in this genome):
Step 1: 3-Methyl-2-oxobutanoic acid + Acetyl-CoA => alpha-Isopropylmalate. alpha-Isopropylmalate + CoA <=> Acetyl-CoA + 3-Methyl-2-oxobutanoic acid + H2O (R01213, EC 2.3.3.13). Catalysed by 2-isopropylmalate synthase: RM25_0861, RM25_0849.
Step 2: alpha-Isopropylmalate <=> (2R,3S)-3-Isopropylmalate. alpha-Isopropylmalate <=> 2-Isopropylmaleate + H2O (R03968, EC 4.2.1.33). Catalysed by 3-isopropylmalate/(R)-2-methylmalate dehydratase large subunit: RM25_0867; 3-isopropylmalate/(R)-2-methylmalate dehydratase small subunit: RM25_0868. Then: (2R,3S)-3-Isopropylmalate <=> 2-Isopropylmaleate + H2O (R04001, EC 4.2.1.33). Catalysed by 3-isopropylmalate/(R)-2-methylmalate dehydratase large subunit: RM25_0867; 3-isopropylmalate/(R)-2-methylmalate dehydratase small subunit: RM25_0868.
Step 3: (2R,3S)-3-Isopropylmalate => 4-Methyl-2-oxopentanoate. (2R,3S)-3-Isopropylmalate + NAD+ <=> (2S)-2-Isopropyl-3-oxosuccinate + NADH + H+ (R04426, EC 1.1.1.85). Catalysed by 3-isopropylmalate dehydrogenase: RM25_0859. Then: 4-Methyl-2-oxopentanoate + CO2 <=> (2S)-2-Isopropyl-3-oxosuccinate (R01652). Non-enzymatic.

Isoleucine biosynthesis, pyruvate => 2-oxobutanoate (module M00535, partly present):
Step 1: Pyruvate => (R)-2-Methylmalate. Reaction R07399. No gene is listed for this step.
Step 2: (R)-2-Methylmalate => 2-Methylmaleate. (R)-2-Methylmalate <=> 2-Methylmaleate + H2O (R03896, EC 4.2.1.35). Catalysed by 3-isopropylmalate/(R)-2-methylmalate dehydratase large subunit: RM25_0867; 3-isopropylmalate/(R)-2-methylmalate dehydratase small subunit: RM25_0868.
Step 3: 2-Methylmaleate => D-erythro-3-Methylmalate. 2-Methylmaleate + H2O <=> D-erythro-3-Methylmalate (R03898, EC 4.2.1.35). Catalysed by 3-isopropylmalate/(R)-2-methylmalate dehydratase large subunit: RM25_0867; 3-isopropylmalate/(R)-2-methylmalate dehydratase small subunit: RM25_0868.
Step 4: D-erythro-3-Methylmalate => 2-Oxobutanoate. 2-Oxobutanoate + CO2 + NADH + H+ <=> D-erythro-3-Methylmalate + NAD+ (R00994, EC 1.1.1.85). Catalysed by 3-isopropylmalate dehydrogenase: RM25_0859.

Further reactions:
L-Threonine => 2-Oxobutanoate. L-Threonine <=> 2-Oxobutanoate + Ammonia (R00996, EC 4.3.1.19). Catalysed by threonine dehydratase: RM25_0352.
3-Methyl-2-oxobutanoic acid <=> L-Valine. L-Valine + Pyruvate <=> 3-Methyl-2-oxobutanoic acid + L-Alanine (R01215, EC 2.6.1.66). Catalysed by alanine-synthesizing transaminase: RM25_1322.
L-Leucine <=> 4-Methyl-2-oxopentanoate. L-Leucine + 2-Oxoglutarate <=> 4-Methyl-2-oxopentanoate + L-Glutamate (R01090, EC 2.6.1.42). Catalysed by branched-chain amino acid aminotransferase: RM25_0860.

Modules complete in this genome:
Valine/isoleucine biosynthesis, pyruvate => valine / 2-oxobutanoate => isoleucine (M00019)
Isoleucine biosynthesis, threonine => 2-oxobutanoate => isoleucine (M00570)
Leucine biosynthesis, 2-oxoisovalerate => 2-oxoisocaproate (M00432)
